Organism: Rattus norvegicus
Category: Metabolite Pathway / Metabolic
Propagated by homology from PW016677

Description:
Phosphatidylethanolamines (PE) are a class of phospholipids that incorporate a phosphoric acid headgroup into a diacylglycerol backbone. They are the second most abundant phospholipid in eukaryotic cell membranes, and contrary to phosphatidylcholine, it is concentrated with phosphatidylserine in the cell membrane's inner leaflet. In the visualization, all enzymes that are dark green in colour are membrane-localized. The first pathway synthesizes phosphatidylethanolamine from ethanolamine via the Kennedy pathway. First, the cytosol-localized enzyme choline/ethanolamine kinase catalyzes the conversion of choline into phosphocholine. Second, choline-phosphate cytidylyltransferase, localized to the endoplasmic reticulum membrane, catalyzes the conversion of phosphocholine to CDP-choline. Last, choline/ethanolaminephosphotransferase catalyzes phosphatidylcholine biosynthesis from CDP-choline. It requires either magnesium or manganese ions as cofactors. Phosphatidylethanolamine is also synthesized from phosphatidylserine at the mitochondrial inner membrane by phosphatidylserine decarboxylase. Phosphatidylserine, itself, is synthesized using a base-exchange reaction with phosphatidylcholine. This reaction is catalyzed by phosphatidylserine synthase which is located in the endoplasmic reticulum membrane.

Reactions and transport:
1. PC(22:5(7Z,10Z,13Z,16Z,19Z)/22:5(7Z,10Z,13Z,16Z,19Z)) + L-Serine => PS(22:5(7Z,10Z,13Z,16Z,19Z)/22:5(7Z,10Z,13Z,16Z,19Z)) + Choline; enzyme: Phosphatidylserine synthase 1 (Ptdss1); EC 2.7.8.-
2. Transport: PS(22:5(7Z,10Z,13Z,16Z,19Z)/22:5(7Z,10Z,13Z,16Z,19Z)) [Endoplasmic Reticulum Membrane] => PS(22:5(7Z,10Z,13Z,16Z,19Z)/22:5(7Z,10Z,13Z,16Z,19Z)) [Mitochondrial Inner Membrane]
3. PS(22:5(7Z,10Z,13Z,16Z,19Z)/22:5(7Z,10Z,13Z,16Z,19Z)) => Carbon dioxide + PE(22:5(7Z,10Z,13Z,16Z,19Z)/22:5(7Z,10Z,13Z,16Z,19Z)); enzyme: Phosphatidylserine decarboxylase proenzyme, mitochondrial (Pisd)
4. Transport: PE(22:5(7Z,10Z,13Z,16Z,19Z)/22:5(7Z,10Z,13Z,16Z,19Z)) [Endoplasmic Reticulum Membrane] => PE(22:5(7Z,10Z,13Z,16Z,19Z)/22:5(7Z,10Z,13Z,16Z,19Z)) [Mitochondrial Inner Membrane]
5. Ethanolamine + Adenosine triphosphate => Adenosine diphosphate + Hydrogen Ion + O-Phosphoethanolamine; enzyme: Choline/ethanolamine kinase (Chka); EC 2.7.1.82
6. Cytidine triphosphate + O-Phosphoethanolamine => CDP-Ethanolamine + Pyrophosphate; enzyme: Ethanolamine-phosphate cytidylyltransferase (Pcyt2); EC 2.7.7.14
7. CDP-Ethanolamine + DG(22:5(7Z,10Z,13Z,16Z,19Z)/22:5(7Z,10Z,13Z,16Z,19Z)/0:0) => Cytidine monophosphate + PE(22:5(7Z,10Z,13Z,16Z,19Z)/22:5(7Z,10Z,13Z,16Z,19Z)); enzyme: Cholinephosphotransferase 1 (Chpt1)

Linked pathways:
Phosphatidylcholine Biosynthesis via PC(22:5(7Z,10Z,13Z,16Z,19Z)/22:5(7Z,10Z,13Z,16Z,19Z))

Proteins:
Phosphatidylserine decarboxylase proenzyme, mitochondrial (Pisd, D3ZAW2); Phosphatidylserine synthase 1 (Ptdss1, Q5PQL5); Ethanolamine-phosphate cytidylyltransferase (Pcyt2, O88637); Choline kinase alpha (Chka, Q01134); Cholinephosphotransferase 1 (Chpt1, Q66H21)

Metabolites:
Adenosine diphosphate; Adenosine triphosphate; CDP-Ethanolamine; Carbon dioxide; Choline; Cytidine monophosphate; Cytidine triphosphate; DG(22:5(7Z,10Z,13Z,16Z,19Z)/22:5(7Z,10Z,13Z,16Z,19Z)/0:0); Ethanolamine; Hydrogen Ion; L-Serine; O-Phosphoethanolamine; PC(22:5(7Z,10Z,13Z,16Z,19Z)/22:5(7Z,10Z,13Z,16Z,19Z)); PE(22:5(7Z,10Z,13Z,16Z,19Z)/22:5(7Z,10Z,13Z,16Z,19Z)); PS(22:5(7Z,10Z,13Z,16Z,19Z)/22:5(7Z,10Z,13Z,16Z,19Z)); Pyrophosphate

References:
PMID 15057822, PMID 15632090, PMID 22673903, PMID 15489334, PMID 6862014, PMID 2618245

Pathway: Phosphatidylethanolamine Biosynthesis PE(22:5(7Z,10Z,13Z,16Z,19Z)/22:5(7Z,10Z,13Z,16Z,19Z)) (SMP0087905, PW088924)